Pathway: Arginine and proline metabolism - Methanosphaera sp. BMS
KEGG pathway metb00330
Organism: Methanosphaera sp. BMS (Prokaryotes > Archaea > Methanobacteriota > Methanosphaera)
Genes are placed on KEGG's reference pathway by orthology. The organism may not use every step.
Only part of this genome's gene assignments is listed here.
Class: Metabolism > Amino acid metabolism

[Polyamine biosynthesis, arginine => agmatine => putrescine => spermidine (module M00133, partly present)]
1. L-Arginine => Agmatine. L-Arginine <=> Agmatine + CO2 (R00566, EC 4.1.1.19). Catalysed by arginine decarboxylase: AW729_08900.
2. Agmatine => Putrescine. Agmatine + H2O <=> Putrescine + Urea (R01157, EC 3.5.3.11). Catalysed by agmatinase: AW729_04965.
3. New starting compound: S-Adenosyl-L-methionine => S-Adenosylmethioninamine. Reaction R00178.
4. S-Adenosylmethioninamine + Putrescine => Spermidine. Reaction R01920.

[Further reactions]
- (S)-1-Pyrroline-5-carboxylate <=> L-Proline. L-Proline + NADP+ <=> (S)-1-Pyrroline-5-carboxylate + NADPH + H+ (R01251, EC 1.5.1.2). Catalysed by pyrroline-5-carboxylate reductase: AW729_08990.
- (S)-1-Pyrroline-5-carboxylate <=> L-Proline. L-Proline + NAD+ <=> (S)-1-Pyrroline-5-carboxylate + NADH + H+ (R01248, EC 1.5.1.2). Catalysed by pyrroline-5-carboxylate reductase: AW729_08990.
- N-Methylhydantoin <=> N-Carbamoylsarcosine. ATP + N-Methylhydantoin + 2 H2O <=> ADP + Orthophosphate + N-Carbamoylsarcosine (R03187, EC 3.5.2.14). Catalysed by N-methylhydantoinase A: AW729_09675; N-methylhydantoinase B: AW729_09680.
- L-1-Pyrroline-3-hydroxy-5-carboxylate => Hydroxyproline. Hydroxyproline + NAD+ <=> L-1-Pyrroline-3-hydroxy-5-carboxylate + NADH + H+ (R03291, EC 1.5.1.2). Catalysed by pyrroline-5-carboxylate reductase: AW729_08990.
- L-1-Pyrroline-3-hydroxy-5-carboxylate => Hydroxyproline. Hydroxyproline + NADP+ <=> L-1-Pyrroline-3-hydroxy-5-carboxylate + NADPH + H+ (R03293, EC 1.5.1.2). Catalysed by pyrroline-5-carboxylate reductase: AW729_08990.
- L-erythro-4-Hydroxyglutamate => (4R)-4-Hydroxy-2-oxoglutarate. L-erythro-4-Hydroxyglutamate + 2-Oxoglutarate <=> (4R)-4-Hydroxy-2-oxoglutarate + L-Glutamate (R05052, EC 2.6.1.1). Catalysed by aspartate aminotransferase: AW729_03765.

[Other genes on the map]
- AW729_08795: hypothetical protein [K28013; EC 4.3.1.12]
